De Novo Triacylglycerol Biosynthesis TG(i-19:0/i-21:0/17:0) (SMP0107250, PW108291)

Organism: Rattus norvegicus
Category: Metabolic

Description
A triglyceride (TG, triacylglycerol, TAG, or triacylglyceride) is an ester derived from glycerol and three fatty acids. Triglycerides are the main constituents of body fat in humans and other animals, as well as vegetable fat. They are also present in the blood to enable the bidirectional transference of adipose fat and blood glucose from the liver, and are a major component of human skin oils (Wikipedia). De novo biosynthesis of triglycerides is also known as the phosphatidic acid pathway, and it is mainly associated with the liver and adipose tissue. All membrane-localized enzymes are coloured dark green in the image. First, dihydroxyacetone phosphate (or glycerone phosphate) from glycolysis is used by the cytosolic enzyme glycerol-3-phosphate dehydrogenase [NAD(+)] to synthesize sn-glycerol 3-phosphate. Second, the mitochondrial outer membrane enzyme glycerol-3-phosphate acyltransferase esterifies an acyl-group to the sn-1 position of sn-glycerol 3-phosphate to form 1-acyl-sn-glycerol 3-phosphate (lysophosphatidic acid or LPA). The next three steps are localized to the endoplasmic reticulum membrane. The enzyme 1-acyl-sn-glycerol-3-phosphate acyltransferase converts LPA into phosphatidic acid (1,2-diacyl-sn-glycerol 3-phosphate) by esterifying an acyl-group to the sn-2 position of the glycerol backbone. Next, magnesium-dependent phosphatidate phosphatase catalyzes the conversion of phosphatidic acid into diacylglycerol. Last, the enzyme diacylglycerol O-acyltransferase synthesizes triacylglycerol from diacylglycerol and a fatty acyl-CoA.

Reactions and transport
1. NADH + Dihydroxyacetone phosphate + Hydrogen Ion => NAD + Glycerol 3-phosphate; enzyme: Glycerol-3-phosphate dehydrogenase [NAD(+)], cytoplasmic (Gpd1l)
2. Isononadecanoyl-CoA + Glycerol 3-phosphate => Coenzyme A + LPA(i-19:0/0:0); enzyme: Glycerol-3-phosphate acyltransferase 2, mitochondrial (Gpat2)
3. Transport: LPA(i-19:0/0:0) [Mitochondrial Outer Membrane] => LPA(i-19:0/0:0) [Endoplasmic Reticulum Membrane]
4. LPA(i-19:0/0:0) + Isoheneicosanoyl-CoA => Coenzyme A + PA(i-19:0/i-21:0); enzyme: 1-acylglycerol-3-phosphate O-acyltransferase 1
5. PA(i-19:0/i-21:0) + Water => DG(i-19:0/i-21:0/0:0) + Phosphate; enzyme: Lipin 2
6. DG(i-19:0/i-21:0/0:0) + Heptadecanoyl-CoA => Coenzyme A + TG(i-19:0/i-21:0/17:0); enzyme: Diacylglycerol O-acyltransferase (Dgat1)

Linked pathways
Glycolysis via Dihydroxyacetone phosphate

Proteins
Glycerol-3-phosphate dehydrogenase [NAD(+)] (Gpd1l, D3ZAP9); Glycerol-3-phosphate acyltransferase 2, mitochondrial (Gpat2, D3ZI76); 1-acylglycerol-3-phosphate O-acyltransferase 1; Lipin 2; Diacylglycerol O-acyltransferase 1 (Dgat1, Q9ERM3)

Metabolites
Coenzyme A; DG(i-19:0/i-21:0/0:0); Dihydroxyacetone phosphate; Glycerol 3-phosphate; Heptadecanoyl-CoA; Hydrogen Ion; Isoheneicosanoyl-CoA; Isononadecanoyl-CoA; LPA(i-19:0/0:0); NAD; NADH; PA(i-19:0/i-21:0); Phosphate; TG(i-19:0/i-21:0/17:0); Water